# Cardiolipin Biosynthesis CL(13:0/a-17:0/i-22:0/23:0) (PW198618)

Organism: Homo sapiens
Category: Metabolic

## Summary
Cardiolipin (CL) is an important component of the inner mitochondrial membrane where it constitutes about 20% of the total lipid composition. It is essential for the optimal function of numerous enzymes that are involved in mitochondrial energy metabolism (Wikipedia). Cardiolipin biosynthesis occurs mainly in the mitochondria, but there also exists an alternative synthesis route for CDP-diacylglycerol that takes place in the endoplasmic reticulum. This second route may supplement this pathway. All membrane-localized enzymes are coloured dark green in the image. First, dihydroxyacetone phosphate (or glycerone phosphate) from glycolysis is used by the cytosolic enzyme glycerol-3-phosphate dehydrogenase [NAD(+)] to synthesize sn-glycerol 3-phosphate. Second, the mitochondrial outer membrane enzyme glycerol-3-phosphate acyltransferase esterifies an acyl-group to the sn-1 position of sn-glycerol 3-phosphate to form 1-acyl-sn-glycerol 3-phosphate (lysophosphatidic acid or LPA). Third, the enzyme 1-acyl-sn-glycerol-3-phosphate acyltransferase converts LPA into phosphatidic acid (PA or 1,2-diacyl-sn-glycerol 3-phosphate) by esterifying an acyl-group to the sn-2 position of the glycerol backbone. PA is then transferred to the inner mitochondrial membrane to continue cardiolipin synthesis. Fourth, magnesium-dependent phosphatidate cytidylyltransferase catalyzes the conversion of PA into CDP-diacylglycerol. Fifth, CDP-diacylglycerol--glycerol-3-phosphate 3-phosphatidyltransferase synthesizes phosphatidylglycerophosphate (PGP). Sixth, phosphatidylglycerophosphatase and protein-tyrosine phosphatase dephosphorylates PGP to form phosphatidylglycerol (PG). Last, cardiolipin synthase catalyzes the synthesis of cardiolipin by transferring a phosphatidyl group from a second CDP-diacylglycerol to PG. It requires a divalent metal cation cofactor.

## References
PMID 16678169, PMID 21173190, PMID 22409430, PMID 18238778